224914.11 (emmamglass/ProbioticsAndWomensHealth): Styrene degradation
Organism: Brucella melitensis bv. 1 str. 16M
4 reactions and 8 genes.
The model file names no subsystems; reactions are grouped by the subsystem or pathway that their identifiers have in BiGG, VMH, KEGG or MetaCyc, so a group may be only a fragment of its pathway.
The model names genes by KEGG entries, such as bmel:DK63_3109. These are probably homologs, not this organism's own genes.

reaction | equation | compartment | EC | gene rule | PMID
rxn03704 | 3-Vinylcatechol + O2 → 2-Hydroxy-6-oxoocta-2,4,7-trienoate + H+ | cytosol | 1.13.11.2 | bmel:DK63_3109 or bme:BMEI1118 | -
Acrylamidase | Acrylamide + H2O → Acrylate + NH3 | cytosol | 3.5.1.4 | lagg:B0E33_10030 or bme:BMEII0197 or bme:BMEII1134 or vei:Veis_0353 | -
NIT2 (NITRILASE 2) | NH3 + PACT → Benzyl cyanide + 2 H2O + H+ | cytosol | 3.5.5.1 | pse:NH8B_1273 | -
rxn03798 | Acetate + Lactoyl-CoA ⇌ Acetyl-CoA + L-Lactate | cytosol | 2.8.3.1 | bmel:DK63_1413 | -